Alanine and Aspartate Metabolism in an organism or community that the file does not name
Subsystem of NP_bin_38_pep (JianfengLiu1/Biohydrogen_GEMs_iMeta), a genome-scale metabolic model of an organism or community that the file does not name. It holds 3 reactions.
The model file names no subsystems; reactions are grouped by the subsystem or pathway that their identifiers have in BiGG, VMH, KEGG or MetaCyc, so a group may be only a fragment of its pathway.

1. Aspartate transaminase (ASPTA), EC 2.6.1.1
   2-Oxoglutarate + L-Aspartate <=> L-Glutamate + Oxaloacetate  (cytosol)
   Rhea 21824, 21825; KEGG R00355; MetaNetX MNXR96079

2. E L-alanine-alpha-keto acid aminotransferase (ASPTA6), EC 2.6.1.12
   L-Alanine + Oxaloacetate <=> L-Aspartate + Pyruvate  (cytosol)

3. Asparagine synthetase (ASNS3)
   L-Aspartate + ATP + Ammonia => ADP + L-Asparagine + Phosphate  (cytosol)